Starch and sucrose metabolism in an organism or community that the file does not name
Subsystem of ModelinRefCondition_ctp_c (bgoli/cbmpy-dev), a genome-scale metabolic model of an organism or community that the file does not name. It holds 3 reactions.
The model file names no subsystems; reactions are grouped by the subsystem or pathway that their identifiers have in BiGG, VMH, KEGG or MetaCyc, so a group may be only a fragment of its pathway.

1. glucosylglycerol-phosphate synthase (GGPS), EC 2.4.1.213
   Glycerol 3-phosphate + ADPglucose -> ADP + H+ + 2-(beta-D-Glucosyl)-sn-glycerol 3-phosphate  (cytosol)

2. glucosylglycerol 3-phosphatase (GGPP), EC 3.1.3.69
   H2O + 2-(beta-D-Glucosyl)-sn-glycerol 3-phosphate -> Phosphate + 2-(beta-D-Glucosyl)-sn-glycerol  (cytosol)

3. alpha-glucosidase (MALT), EC 3.2.1.20
   H2O + Maltose -> 2 D-Glucose  (cytosol)